A KEGG organism pathway
Organism: Chlamydia trachomatis RC-L2(s)/46 (Prokaryotes > Bacteria > Chlamydiota > Chlamydia)
The steps and any description are KEGG's general ones. This genome's genes are matched to them by orthology.

Genes
CTRC46_01345: DNA polymerase III subunit epsilon [K02342; EC 2.7.7.7]
CTRC46_02830: DNA polymerase III subunit epsilon [K02342; EC 2.7.7.7]
dnaE (CTRC46_02875): DNA polymerase III subunit alpha [K02337; EC 2.7.7.7]
CTRC46_00970: DNA polymerase III subunit delta' [K02343; EC 2.7.7.7]
CTRC46_01735: DNA polymerase III subunits gamma and tau [K02343; EC 2.7.7.7]
CTRC46_00250: hypothetical protein [K02340; EC 2.7.7.7]
CTRC46_00400: DNA polymerase III subunit beta [K02338; EC 2.7.7.7]
CTRC46_02635: replicative DNA helicase [K02314; EC 5.6.2.3]
dnaG (CTRC46_04220): DNA primase [K02316; EC 2.7.7.101]
CTRC46_00230: single-stranded DNA-binding protein [K03111]
rnhB (CTRC46_00155): ribonuclease HII [K03470; EC 3.1.26.4]
CTRC46_00050: ribonuclease HIII [K03471; EC 3.1.26.4]
ligA (CTRC46_00770): NAD-dependent DNA ligase LigA [K01972; EC 6.5.1.2]

The pathway described above: DNA replication - Chlamydia trachomatis RC-L2(s)/46
KEGG pathway ctry03030
Class: Genetic Information Processing > Replication and repair
